Clostridium ljungdahlii DSM 13528 (matthiaskoenig/cy3sbml), a genome-scale metabolic model of Clostridium ljungdahlii DSM 13528: subsystems with one or two reactions

- 2-Oxobutanoate + H+ + Pyruvate => (S)-2-Aceto-2-hydroxybutanoate + CO2 in the cytosol. 2-aceto-2-hydroxybutanoate synthase (EC 2.2.1.6), encoded by (CLJU_RS10025 and (CLJU_RS10020 or CLJU_RS11515)) or (CLJU_RS19160 and CLJU_RS10025).
Subsystem: Valine, leucine and isoleucine degradation

- ATP + GTP + H2O + Sulfate => Adenosine 5'-phosphosulfate + GDP + Phosphate + Diphosphate in the cytosol. Sulfate adenyltransferase (EC 2.7.7.4), no gene assigned.
- Adenosine 5'-phosphosulfate + Reduced thioredoxin <=> AMP + 2 H+ + Sulfite + Oxidized thioredoxin in the cytosol. Adenosine 5'-phosphosulfate reductase; (EC 1.8.4.10), no gene assigned.
Subsystem: Sulfur Metabolism

- ATP + CO2 + Ammonium <=> ADP + Carbamoyl phosphate + 2 H+ in the cytosol. Carbamate kinase (EC 2.7.2.2), encoded by CLJU_RS11590 or CLJU_RS04585 or CLJU_RS13830 or CLJU_RS20965 or CLJU_RS07500 or CLJU_RS11705.
Subsystem: Nitrogen Metabolism

- ATP + Dihydroxyacetone => ADP + Dihydroxyacetone phosphate + H+ in the cytosol. Dihydroxyacetone kinase (EC 2.7.1.29), encoded by CLJU_RS11915.
Subsystem: Glycerol Metabolism

- 2 5 Diamino 6 hydroxy 4 5 phosphoribosylamino pyrimidine + H2O + H+ => 5-Amino-6-(5'-phosphoribosylamino)uracil + Ammonium in the cytosol. Diaminohydroxyphosphoribosylaminopyrimidine deaminase, encoded by CLJU_RS10840.
Subsystem: Riboflavin Metabolism

- ATP + CoA + Hexadecanoate (n-C16:0) <=> AMP + Palmitoyl-CoA (n-C16:0CoA) + Diphosphate in the cytosol. Fatty acid  CoA ligase  hexadecanoate (EC 6.2.1.3), encoded by CLJU_RS19395.
- ATP + CoA + Octadecanoate (n-C18:0) <=> AMP + Diphosphate + Stearoyl-CoA (n-C18:0CoA) in the cytosol. Fatty acid  CoA ligase  octadecanoate (EC 6.2.1.3), encoded by CLJU_RS19395.
Subsystem: Fatty Acid Metabolism

- Fumarate + Menaquinol 8 => Menaquinone 8 + Succinate in the cytosol. Fumarate reductase, encoded by CLJU_RS11215 and CLJU_RS11225.
Subsystem: Oxidative phosphorylation

- CTP + Glycerol 3-phosphate + H+ => CDPglycerol + Diphosphate in the cytosol. Glycerol-3-phosphate cytidylyltransferase (EC 2.7.7.39), no gene assigned.
- 25 D-Alanine + 25 ATP + 25 CDPglycerol + UDP-N-acetyl-D-mannosamine => 25 AMP + 25 CMP + 26 H+ + 25 Diphosphate + Glycerol teichoic acid (n=25), unlinked, D-ala (specific CL) + UDP in the cytosol. Glycerol techoic acid synthesis (D-ala, n=25), no gene assigned.
Subsystem: Teichoic acid biosynthesis

- Glycerol + NAD+ => Dihydroxyacetone + H+ + NADH in the cytosol. Glycerol dehydrogenase (EC 1.1.1.6), encoded by gldA [CLJU_RS13095].
Subsystem: Glycerolipid Metabolism

- CO2 + H2O <=> H+ + Bicarbonate in the cytosol. HCO3 equilibration reaction (EC 4.2.1.1), no gene assigned.
Subsystem: Other

- 4-Methyl-5-(2-hydroxyethyl)-thiazole + ATP => 4-Methyl-5-(2-phosphoethyl)-thiazole + ADP + H+ in the cytosol. Hydroxyethylthiazole kinase (EC 2.7.1.50), encoded by CLJU_RS17275 or CLJU_RS16290.
- 2-Methyl-4-amino-5-hydroxymethylpyrimidine diphosphate + 4-Methyl-5-(2-phosphoethyl)-thiazole + H+ => Diphosphate + Thiamin monophosphate in the cytosol. Thiamine-phosphate diphosphorylase (EC 2.5.1.3), encoded by CLJU_RS06600 or CLJU_RS16295.
Subsystem: Thiamine Metabolism

- CTP + H2O => CMP + H+ + Diphosphate in the cytosol. Nucleoside triphosphate pyrophosphorylase (ctp) (EC 3.6.1.65, 3.6.1.8, 3.6.1.9), encoded by CLJU_RS20535.
- ADP + Reduced thioredoxin => DADP + H2O + Oxidized thioredoxin in the cytosol. Ribonucleoside-diphosphate reductase (ADP) (EC 1.17.4.1), encoded by CLJU_RS03365.
Subsystem: Nucelotide Metabolism

- H2O + O-Phospho-L-serine => Phosphate + L-Serine in the cytosol. Phosphoserine phosphatase (L-serine) (EC 3.1.3.3), encoded by CLJU_RS04615 or CLJU_RS10625.
Subsystem: Glycine and Serine Metabolism

- S-Ribosyl-L-homocysteine => 4,5-dihydroxy-2,3-pentanedione + L-Homocysteine in the cytosol. S-ribosylhomocysteine cleavage enzyme (EC 4.4.1.21), encoded by CLJU_RS11545.
Subsystem: Methionine Metabolism

- ATP + H2O + Selenide => AMP + Phosphate + Selenophosphate in the cytosol. Selenophosphate synthase (EC 2.7.9.3), encoded by CLJU_RS03675 or CLJU_RS13685.
Subsystem: Selenocompound metabolism

- Farnesyl diphosphate + 8 Isopentenyl diphosphate => 8 Diphosphate + Undecaprenyl diphosphate in the cytosol. Undecaprenyl diphosphate synthase (EC 2.5.1, 2.5.1.31, 2.5.1.), encoded by CLJU_RS06410 or CLJU_RS17465.
Subsystem: Terpenoid backbone biosynthesis